One subsystem of EMBL GEMs Beduini massiliensis GM1, a genome-scale metabolic model of Beduini massiliensis GM1: 7 reactions and 3 genes.
The model file names no subsystems; reactions are grouped by the subsystem or pathway that their identifiers have in BiGG, VMH, KEGG or MetaCyc, so a group may be only a fragment of its pathway.

reaction | equation | compartment | EC | gene rule | PMID
ATP-Citrate lyase | ATP + Citrate + CoA → Acetyl-CoA + ADP + Oxaloacetate + Phosphate | cytosol | 4.1.3.6 | - | -
Aconitase | Citrate ⇌ Isocitrate | cytosol | 4.2.1.3 | WP_041137906.1 | -
Aconitase (half-reaction B, Isocitrate hydro-lyase) | Cis-Aconitate + H2O ⇌ Isocitrate | cytosol | 4.2.1.3 | WP_041137906.1 | -
Aconitase (half-reaction A, Citrate hydro-lyase) | Citrate ⇌ Cis-Aconitate + H2O | cytosol | 4.2.1.3 | WP_041137906.1 | -
Oxoglutarate dehydrogenase (dihydrolipoamide S-succinyltransferase) | CoA + S Succinyldihydrolipoamide → Succinyl-CoA + Dihydrolipoamide | cytosol | 2.3.1.61 | - | -
Succinyl-CoA synthetase (ADP-forming) | ATP + CoA + Succinate ⇌ ADP + Phosphate + Succinyl-CoA | cytosol | 6.2.1.5 | - | -
Fumarase | Fumarate + H2O ⇌ L-Malate | cytosol | 4.2.1.2 | WP_041137798.1 and WP_041137799.1 | -

Genes: WP_041137906.1, WP_041137798.1, WP_041137799.1

Subsystem: Citric Acid Cycle